Alanine, aspartate and glutamate metabolism in Sulfolobus solfataricus (strain ATCC 35092 / DSM 1617 / JCM 11322 / P2)
Subsystem of Path2Models BMID000000141612, a genome-scale metabolic model of Sulfolobus solfataricus (strain ATCC 35092 / DSM 1617 / JCM 11322 / P2). It holds 20 reactions and 52 genes.
The model assigns no subsystems; reactions are grouped by the KEGG pathway of their KEGG reaction, so a group may be only a fragment of its pathway. Arrows are two-way because the pipeline did not curate directions.

- H2O + L-glutamine zwitterion + 5-phosphoribosyl diphosphate <-> diphosphate(3-) + 5-phosphonato-D-ribosylaminium(1-) + L-glutamate in the intracellular. 5-phosphoribosylamine:diphosphate phospho-alpha-D-ribosyltransferase (glutamate-amidating) (EC 2.4.2.14), encoded by purF [SSO0632] or SSO_RS03190 [SSO0633] or MetaCyc_GCH2_603_MONOMER or MetaCyc_GCH2_604_MONOMER.
- H2O + 2 ATP + L-glutamine zwitterion + bicarbonate <-> 2 H(+) + carbamoyl phosphate(2-) + 2 ADP + L-glutamate + phosphate in the intracellular. hydrogen-carbonate:L-glutamine amido-ligase (ADP-forming, carbamate-phosphorylating) (EC 6.3.5.5), encoded by carA [SSO0640] or carB [SSO0641] or MetaCyc_GCH2_610_MONOMER or MetaCyc_GCH2_611_MONOMER.
- H(+) + N-carbamoyl-L-aspartate(2-) + phosphate <-> carbamoyl phosphate(2-) + L-aspartate(1-) in the intracellular. carbamoyl-phosphate:L-aspartate carbamoyltransferase (EC 2.1.3.2), encoded by pyrI [SSO0613] or pyrB [SSO0614] or MetaCyc_GCH2_586_MONOMER or MetaCyc_GCH2_587_MONOMER.
- H(+) + IMP(2-) + L-aspartate(1-) + GTP <-> 2 H(+) + GDP(2-) + N(6)-(1,2-dicarboxylatoethyl)-AMP(4-) + phosphate in the intracellular. IMP:L-aspartate ligase (GDP-forming) (EC 6.3.4.4), encoded by SSO_RS01205 [SSO0242] or MetaCyc_GCH2_231_MONOMER.
- AMP + fumarate(2-) <-> N(6)-(1,2-dicarboxylatoethyl)-AMP(4-) in the intracellular. N6-(1,2-dicarboxyethyl)AMP AMP-lyase (fumarate-forming) (EC 4.3.2.2), encoded by purB [SSO0240] or MetaCyc_GCH2_228_MONOMER.
- H2O + dioxygen + L-aspartate(1-) <-> NH4(+) + hydrogen peroxide + oxaloacetate in the intracellular. L-Aspartic acid:oxygen oxidoreductase (deaminating) (EC 1.4.3.15, 1.4.3.16, 1.4.3.2), encoded by SSO_RS04960 [SSO0997].
- H2O + NAD(+) + L-glutamate <-> H(+) + NADH(2-) + NH4(+) + 2-oxoglutarate in the intracellular. L-glutamate:NAD+ oxidoreductase (deaminating) (EC 1.4.1.2, 1.4.1.3, 1.4.1.4), encoded by SSO_RS07110 [SSO1457] or SSO_RS09230 [SSO1907] or SSO_RS09395 [SSO1930] or SSO_RS09970 [SSO2044] or SSO_RS04470 [SSO0897].
- oxaloacetate + L-glutamate <-> 2-oxoglutarate + L-aspartate(1-) in the intracellular. L-Aspartate:2-oxoglutarate aminotransferase (EC 2.6.1.1), encoded by SSO_RS04470 [SSO0897] or MetaCyc_GCH2_99_MONOMER or MetaCyc_GCH2_852_MONOMER or MetaCyc_GCH2_1110_MONOMER or MetaCyc_GCH2_3027_MONOMER.
- H2O + NADP(+) + L-glutamate <-> H(+) + NH4(+) + 2-oxoglutarate + NADPH in the intracellular. L-Glutamate:NADP+ oxidoreductase (deaminating) (EC 1.4.1.13, 1.4.1.2, 1.4.1.3, 1.4.1.4), encoded by SSO_RS07110 [SSO1457] or SSO_RS09230 [SSO1907] or SSO_RS09395 [SSO1930] or SSO_RS09970 [SSO2044] or SSO_RS04470 [SSO0897] or MetaCyc_GCH2_1369_MONOMER or MetaCyc_GCH2_1784_MONOMER or MetaCyc_GCH2_1811_MONOMER or MetaCyc_GCH2_1915_MONOMER or MetaCyc_GCH2_647_MONOMER.
- 4-oxobutanoate + L-glutamate <-> 4-aminobutanoate + 2-oxoglutarate in the intracellular. 4-aminobutanoate:2-oxoglutarate aminotransferase (EC 2.6.1.19), encoded by SSO_RS13210 [SSO2727] or SSO_RS15555 [SSO3211] or MetaCyc_GCH2_2524_MONOMER or MetaCyc_GCH2_2996_MONOMER.
- 4-oxobutanoate + L-alanine zwitterion <-> 4-aminobutanoate + pyruvate in the intracellular. 4-aminobutyrate transaminase (pyruvate dependent) (EC 2.6.1.-, 2.6.1.96), encoded by SSO_RS13210 [SSO2727] or SSO_RS15555 [SSO3211].
- pyruvate + L-glutamate <-> 2-oxoglutarate + L-alanine zwitterion in the intracellular. L-Alanine:2-oxoglutarate aminotransferase (EC 2.6.1.2), encoded by SSO_RS04470 [SSO0897].
- H(+) + NADH(2-) + 2-oxoglutarate + L-glutamine zwitterion <-> NAD(+) + 2 L-glutamate in the intracellular. L-glutamate:NAD+ oxidoreductase (transaminating) (EC 1.4.1.14), encoded by SSO_RS04470 [SSO0897] or SSO_RS07110 [SSO1457] or SSO_RS09230 [SSO1907] or SSO_RS09395 [SSO1930] or SSO_RS09970 [SSO2044].
- H(+) + L-glutamine zwitterion + ADP + phosphate <-> NH4(+) + ATP + L-glutamate in the intracellular. L-Glutamate:ammonia ligase (ADP-forming) (EC 6.3.1.2), encoded by glnA [SSO0366] or SSO_RS11855 [SSO2440] or SSO_RS12395 [SSO2554] or MetaCyc_GCH2_349_MONOMER or MetaCyc_GCH2_2269_MONOMER or MetaCyc_GCH2_2369_MONOMER.
- L-glutamine zwitterion + beta-D-fructofuranose 6-phosphate(2-) <-> 2-ammonio-2-deoxy-D-glucopyranose 6-phosphate(1-) + L-glutamate in the intracellular. L-glutamine:D-fructose-6-phosphate isomerase (deaminating) (EC 2.6.1.16), encoded by glmS [SSO0382] or glmS [SSO1268] or cobB [SSO2478] or MetaCyc_GCH2_363_MONOMER or MetaCyc_GCH2_1190_MONOMER.
- H2O + L-glutamine zwitterion <-> NH4(+) + L-glutamate in the intracellular. L-Glutamine amidohydrolase (EC 1.4.1.13, 1.4.7.1, 3.5.1.2, 3.5.1.38, 4.3.3.6, 6.3.5.4, 6.3.5.5), encoded by glnA [SSO0366] or SSO_RS11855 [SSO2440] or SSO_RS12395 [SSO2554] or MetaCyc_GCH2_548_MONOMER or MetaCyc_GCH2_610_MONOMER or MetaCyc_GCH2_611_MONOMER or MetaCyc_GCH2_647_MONOMER.
- H(+) + 2-oxoglutarate + L-glutamine zwitterion + NADPH <-> NADP(+) + 2 L-glutamate in the intracellular. L-Glutamate:NADP+ oxidoreductase (transaminating) (EC 1.4.1.13), encoded by SSO_RS04470 [SSO0897] or SSO_RS07110 [SSO1457] or SSO_RS09230 [SSO1907] or SSO_RS09395 [SSO1930] or SSO_RS09970 [SSO2044] or MetaCyc_GCH2_647_MONOMER.
- NH4(+) + L-aspartate(1-) <-> L-asparagine zwitterion + H2O in the intracellular. L-Asparagine amidohydrolase (EC 3.5.1.1, 3.5.1.38, 3.5.5.4), encoded by MetaCyc_GCH2_890_MONOMER or MetaCyc_GCH2_2187_MONOMER.
- H(+) + diphosphate(3-) + AMP + (N(omega)-L-arginino)succinate(1-) <-> L-citrulline zwitterion + ATP + L-aspartate(1-) in the intracellular. L-Citrulline:L-aspartate ligase (AMP-forming) (EC 6.3.4.5), encoded by SSO_RS03215 [SSO0638] or MetaCyc_GCH2_608_MONOMER.
- L-argininium(1+) + fumarate(2-) <-> (N(omega)-L-arginino)succinate(1-) in the intracellular. 2-(Nomega-L-arginino)succinate arginine-lyase (fumarate-forming) (EC 4.3.2.1), encoded by argH [SSO0639] or MetaCyc_GCH2_609_MONOMER.

Genes: purF, SSO_RS03190, MetaCyc_GCH2_603_MONOMER, MetaCyc_GCH2_604_MONOMER, purB, MetaCyc_GCH2_228_MONOMER, SSO_RS01205, MetaCyc_GCH2_231_MONOMER, carA, carB, MetaCyc_GCH2_610_MONOMER, MetaCyc_GCH2_611_MONOMER, pyrI, pyrB, MetaCyc_GCH2_586_MONOMER, MetaCyc_GCH2_587_MONOMER, SSO_RS04960, SSO_RS04470, MetaCyc_GCH2_99_MONOMER, MetaCyc_GCH2_852_MONOMER, MetaCyc_GCH2_1110_MONOMER, MetaCyc_GCH2_3027_MONOMER, SSO_RS03215, MetaCyc_GCH2_608_MONOMER, argH, MetaCyc_GCH2_609_MONOMER, SSO_RS07110, SSO_RS09230, SSO_RS09395, SSO_RS09970, MetaCyc_GCH2_1369_MONOMER, MetaCyc_GCH2_1784_MONOMER, MetaCyc_GCH2_1811_MONOMER, MetaCyc_GCH2_1915_MONOMER, MetaCyc_GCH2_647_MONOMER, SSO_RS13210, SSO_RS15555, MetaCyc_GCH2_2524_MONOMER, MetaCyc_GCH2_2996_MONOMER, glnA, SSO_RS11855, SSO_RS12395, MetaCyc_GCH2_349_MONOMER, MetaCyc_GCH2_2269_MONOMER, MetaCyc_GCH2_2369_MONOMER, glmS, cobB, MetaCyc_GCH2_363_MONOMER, MetaCyc_GCH2_1190_MONOMER, MetaCyc_GCH2_548_MONOMER, MetaCyc_GCH2_890_MONOMER, MetaCyc_GCH2_2187_MONOMER